iIT341 (SBRG/bigg_models): Biotin Biosynthesis
Organism: Helicobacter pylori 26695
6 reactions and 5 genes.

1. 6-carboxyhexanoate-CoA ligase, EC 6.2.1.14
   CoA + ATP + Pimelate -> Pimeloyl-CoA + AMP + Diphosphate  (cytosol)

2. 8-amino-7-oxononanoate synthase, EC 2.3.1.47
   H+ + Pimeloyl-CoA + L-Alanine <-> 8-Amino-7-oxononanoate + CO2 + CoA  (cytosol)
   Genes: HP0598

3. Adenosylmethionine-8-amino-7-oxononanoate transaminase, EC 2.6.1.62
   8-Amino-7-oxononanoate + S-Adenosyl-L-methionine <-> 7,8-Diaminononanoate + S-Adenosyl-4-methylthio-2-oxobutanoate  (cytosol)
   Genes: HP0976

4. DBTSr
   7,8-Diaminononanoate + ATP + CO2 <-> 3 H+ + ADP + Phosphate + Dethiobiotin  (cytosol)
   Genes: HP0029

5. Biotin synthase (ala-L producing)
   L-Cysteine + Dethiobiotin <-> Biotin + L-Alanine + 2 H+  (cytosol)
   Genes: HP1406

6. Biotin acetyl CoA carboxylase ligase, EC 6.2.1.11, 6.3.4.10, 6.3.4.11
   ATP + Biotin + H+ -> Diphosphate + Biotinyl-5'-AMP  (cytosol)
   Genes: HP1140